Cardiolipin Biosynthesis CL(12:0/15:0/16:0/a-17:0) (SMP0264723)

Organism: Mus musculus
Category: Metabolite Pathway / Metabolic

Summary:
Cardiolipin (CL) is an important component of the inner mitochondrial membrane where it constitutes about 20% of the total lipid composition. It is essential for the optimal function of numerous enzymes that are involved in mitochondrial energy metabolism (Wikipedia). Cardiolipin biosynthesis occurs mainly in the mitochondria, but there also exists an alternative synthesis route for CDP-diacylglycerol that takes place in the endoplasmic reticulum. This second route may supplement this pathway. All membrane-localized enzymes are coloured dark green in the image. First, dihydroxyacetone phosphate (or glycerone phosphate) from glycolysis is used by the cytosolic enzyme glycerol-3-phosphate dehydrogenase [NAD(+)] to synthesize sn-glycerol 3-phosphate. Second, the mitochondrial outer membrane enzyme glycerol-3-phosphate acyltransferase esterifies an acyl-group to the sn-1 position of sn-glycerol 3-phosphate to form 1-acyl-sn-glycerol 3-phosphate (lysophosphatidic acid or LPA). Third, the enzyme 1-acyl-sn-glycerol-3-phosphate acyltransferase converts LPA into phosphatidic acid (PA or 1,2-diacyl-sn-glycerol 3-phosphate) by esterifying an acyl-group to the sn-2 position of the glycerol backbone. PA is then transferred to the inner mitochondrial membrane to continue cardiolipin synthesis. Fourth, magnesium-dependent phosphatidate cytidylyltransferase catalyzes the conversion of PA into CDP-diacylglycerol. Fifth, CDP-diacylglycerol--glycerol-3-phosphate 3-phosphatidyltransferase synthesizes phosphatidylglycerophosphate (PGP). Sixth, phosphatidylglycerophosphatase and protein-tyrosine phosphatase dephosphorylates PGP to form phosphatidylglycerol (PG). Last, cardiolipin synthase catalyzes the synthesis of cardiolipin by transferring a phosphatidyl group from a second CDP-diacylglycerol to PG. It requires a divalent metal cation cofactor.

References:
PMID 3027100, PMID 3755721, PMID 3015943, PMID 1721057, PMID 16682971, PMID 16141072